SRR9206142.asm1 (Gibbons-Lab/2021_microbiome_course_data): TCA cycle
Organism: an organism or community that the file does not name
5 reactions and 10 genes.
The model file names no subsystems; reactions are grouped by the subsystem or pathway that their identifiers have in BiGG, VMH, KEGG or MetaCyc, so a group may be only a fragment of its pathway.

- Fumarate + Menaquinol 6 → Menaquinone 6 + Succinate in the cytosol. FRD5 (EC 1.3.99.1), no gene assigned.
- 2-Oxoglutarate + Coenzyme A + Oxidized ferredoxin → H+ + CO2 + Reduced ferredoxin + Succinyl-CoA in the cytosol. 2-oxoglutarate synthase (rev) (EC 1.2.7.3), encoded by k141_2225_119 and k141_2225_120.
- ATP + Bicarbonate + Pyruvate → ADP + H+ + Oxaloacetate + Phosphate in the cytosol. Pyruvate carboxylase (EC 6.4.1.1), encoded by k141_1207_187 or k141_1559_100 or k141_1964_15 or k141_1964_16 or k141_2318_119 or (k141_1207_187 and k141_1964_15).
- Dihydrolipoamide + Nicotinamide adenine dinucleotide → H+ + Lipoamide + Nicotinamide adenine dinucleotide - reduced in the cytosol. Pyruvate dehydrogenase (dihydrolipoamide dehydrogenase) reversible (EC 1.8.1.4), encoded by k141_1839_25 or k141_2040_86 or k141_2347_75.
- 2-Oxoglutarate + H+ + Lipoamide ⇌ CO2 + S Succinyldihydrolipoamide in the cytosol. Oxoglutarate dehydrogenase (lipoamide) (EC 1.2.4.2), no gene assigned.

Genes: k141_2225_119, k141_2225_120, k141_1207_187, k141_1559_100, k141_1964_15, k141_1964_16, k141_2318_119, k141_1839_25, k141_2040_86, k141_2347_75